N-glycan degradation in Mus musculus
Subsystem of Mus musculus (BaloniLab/iMiceBrain), a genome-scale metabolic model of Mus musculus. It holds 12 reactions and 11 genes.

1. Alpha-fucosidase, extracellular (FUCASEe)
   H2O + Pa6 → L-Fucose + De-Fuc Form Of Pa6  (extracellular)
   Genes: Fuca2

2. Alpha-fucosidase, lysosomal (FUCASEly)
   H2O + Pa6 → L-Fucose + De-Fuc Form Of Pa6  (lysosome)
   Genes: Fuca1

3. Glycosylasparaginase, lysosomal (GASNASEly)
   H2O + De-Fuc Form Of Pa6 → Protein Asparagine + De-Fuc Form Of Pa6 (Wo Peptide Linkage)  (lysosome)
   Genes: Aga

4. Endo-beta-N-acetylglucosaminidase, lysosomal (ENGASEly)
   H2O + De-Fuc Form Of Pa6 (Wo Peptide Linkage) → N-Acetyl-D-Glucosamine + De-Fuc, Reducing GlcNac Removed Form Of Pa6 (w/o Peptide Linkage)  (lysosome)

5. Sialidase, lysosomal (SIAASEly)
   2 H2O + De-Fuc, Reducing GlcNac Removed Form Of Pa6 (w/o Peptide Linkage) → 2 N-Acetylneuraminate + De-Fuc, Reducing GlcNac Removed, De-Sia Form Of Pa6 (W/O Peptide Linkage)  (lysosome)
   Genes: Ctsa and Glb1 and Galns and Neu1

6. Beta-galactosidase, lysosomal (GALASE1ly)
   2 H2O + De-Fuc, Reducing GlcNac Removed, De-Sia Form Of Pa6 (W/O Peptide Linkage) → De-Fuc, Reducing GlcNac Removed, De-Sia, De-Gal Form Of Pa6 (W/O Peptide Linkage) + 2 D-Galactose  (lysosome)
   Genes: (Ctsa and Glb1 and Galns and Neu1) or (Ctsa and Glb1)

7. Beta-N-acetylhexosaminidase, lysosomal (AHEXASEly)
   2 H2O + De-Fuc, Reducing GlcNac Removed, De-Sia, De-Gal Form Of Pa6 (W/O Peptide Linkage) → (Alpha-D-Mannosyl)2-Beta-D-Mannosyl-N-Acetylglucosamine + 2 N-Acetyl-D-Glucosamine  (lysosome)
   Genes: Hexa or Hexb or (Hexa and Hexb)

8. Alpha-mannosidase, lysosomal (A_MANASEly)
   2 H2O + (Alpha-D-Mannosyl)2-Beta-D-Mannosyl-N-Acetylglucosamine → 2 D-Mannose + Beta-1,4-Mannose-N-Acetylglucosamine  (lysosome)
   Genes: Man2b1

9. Beta-mannosidase, lysosomal (B_MANNASEly)
   H2O + Beta-1,4-Mannose-N-Acetylglucosamine → D-Mannose + N-Acetyl-D-Glucosamine  (lysosome)
   Genes: Manba

10. Glycosylasparaginase, lysosomal (GASNASE2ly)
   H2O + N-Acetyl-Beta-D-Glucosaminyl-1,2-Alpha-D-Mannosyl-1,3-(N-Acetyl-Beta-D-Glucosaminyl-1,2-Alpha-D-Mannosyl-1,6)-(N-Acetyl-Beta-D-Glucosaminyl-1,4)-Beta-D-Mannosyl-1,4-N-Acetyl-Beta-D-Glucosaminyl-R → Protein Asparagine + N2M2Nmasn (W/O Peptide Linkage)  (lysosome)
   Genes: Aga

11. Endo-beta-N-acetylglucosaminidase, lysosomal (ENGASE2ly)
   H2O + N2M2Nmasn (W/O Peptide Linkage) → N-Acetyl-D-Glucosamine + Reducing GlcNac Removed Form Of N2M2Nmasn (W/O Peptide)  (lysosome)

12. Beta-N-acetylhexosaminidase, lysosomal (AHEXASE2ly)
   3 H2O + Reducing GlcNac Removed Form Of N2M2Nmasn (W/O Peptide) → (Alpha-D-Mannosyl)2-Beta-D-Mannosyl-N-Acetylglucosamine + 3 N-Acetyl-D-Glucosamine  (lysosome)
   Genes: Hexa or Hexb or (Hexa and Hexb)

Genes: Man2b1, Hexa, Hexb, Manba, Fuca2, Fuca1, Ctsa, Glb1, Galns, Neu1, Aga